One subsystem of BF (cumbof/muODE), a genome-scale metabolic model of an organism or community that the file does not name: 3 reactions and 5 genes.

1. O-acetyl-L-homoserine:methanethiol 3-amino-3-carboxypropyltransferase, EC 2.5.1.49
   MTTL + O-Acetyl-L-homoserine => H+ + L-Methionine + Acetate  (cytosol)
   Genes: CR626927_1_1265 or CR626927_1_3286 or CR626927_1_869

2. O-acetyl-L-homoserine:hydrogen sulfide S-(3-amino-3-carboxypropyl)transferase, EC 2.5.1.49
   O-Acetyl-L-homoserine + H2S => Homocysteine + Acetate  (cytosol)
   Genes: CR626927_1_1265 or CR626927_1_3286 or CR626927_1_869

3. O3-acetyl-L-serine:thiosulfate 2-amino-2-carboxyethyltransferase (reducing, L-cysteine-forming), EC 2.5.1.49
   O-Acetyl-L-serine + H2S2O3 + trdrd => H+ + Acetate + L-Cysteine + trdox + Sulfite  (cytosol)
   Genes: CR626927_1_1265 or CR626927_1_3188 or CR626927_1_3286 or CR626927_1_4288 or CR626927_1_869

Genes: CR626927_1_1265, CR626927_1_3286, CR626927_1_869, CR626927_1_3188, CR626927_1_4288

Subsystem: S-methyl-5-thio-alpha-D-ribose 1-phosphate degradation III